One subsystem of 249188.3 (emmamglass/ProbioticsAndWomensHealth), a genome-scale metabolic model of Parahaemophilus pittmaniae: 9 reactions and 12 genes.
The model file names no subsystems; reactions are grouped by the subsystem or pathway that their identifiers have in BiGG, VMH, KEGG or MetaCyc, so a group may be only a fragment of its pathway.
Identifiers like sper:EW093_11820 are KEGG genes, often of other species, which seem to stand in for this genome's matching genes.

1. Succinyl-Coa:2,3,4,5-Tetrahydropyridine-2,6-Dicarboxylate N-Succinyltransferase, EC 2.3.1.117
   Succinyl-CoA + tetrahydrodipicolinate + H2O ⇌ N-Succinyl-L-2-amino-6-oxopimelate + CoA  (cytosol)
   Genes: sper:EW093_11820 or hpit:NCTC13334_01696

2. N-Succinyl-L-2,6-Diaminoheptanedioate:2-Oxoglutarate Amino-Transferase, EC 2.6.1.17
   N-Succinyl-L-2,6-diaminopimelate + 2-Oxoglutarate ⇌ L-Glutamate + N-Succinyl-L-2-amino-6-oxopimelate  (cytosol)
   Genes: hpit:NCTC13334_00014

3. (S)-2,3,4,5-tetrahydropyridine-2,6-dicarboxylate:NAD(P)+ oxidoreductase, EC 1.3.1.26
   NAD + tetrahydrodipicolinate ⇌ Dihydrodipicolinate + NADH + H+  (cytosol)
   Genes: hpit:NCTC13334_01592

4. (S)-2,3,4,5-tetrahydropyridine-2,6-dicarboxylate:NAD(P)+ oxidoreductase, EC 1.3.1.26
   NADP + tetrahydrodipicolinate ⇌ NADPH + H+ + Dihydrodipicolinate  (cytosol)
   Genes: hpit:NCTC13334_01592

5. N-Succinyl-LL-2,6-diaminoheptanedioate amidohydrolase, EC 3.5.1.18
   N-Succinyl-L-2,6-diaminopimelate + H2O ⇌ Succinate + LL-2,6-Diaminopimelate  (cytosol)
   Genes: hpit:NCTC13334_01287

6. DAPE, EC 5.1.1.7
   LL-2,6-Diaminopimelate ⇌ meso-2,6-Diaminopimelate  (cytosol)
   Genes: hpit:NCTC13334_02024

7. DAP-decarboxylase, EC 4.1.1.20
   meso-2,6-Diaminopimelate + H+ → L-Lysine + CO2  (cytosol)
   Genes: hpit:NCTC13334_00925

8. Udp-N-Acetylmuramoyl-L-Alanyl-D-Glutamate:(L)-Meso-2,6-Diaminoheptanedioate Gamma-Ligase (Adp-Forming), EC 6.3.2.13
   ATP + meso-2,6-Diaminopimelate + UDP-N-acetylmuramoyl-L-alanyl-D-glutamate → UDP-N-acetylmuramoyl-L-alanyl-D-gamma-glutamyl-meso-2-6-diaminopimelate + ADP + Phosphate + H+  (cytosol)
   Genes: hpit:NCTC13334_01194

9. UDP-N-acetylmuramoyl-L-alanyl-D-glutamyl-meso-2,6-diaminopimeloyl-D-alanyl-D-alanine synthetase, EC 6.3.2.10, 6.3.2.15
   Ala-Ala + UDP-N-acetylmuramoyl-L-alanyl-D-gamma-glutamyl-meso-2-6-diaminopimelate + ATP ⇌ UDP-N-acetylmuramoyl-L-alanyl-D-glutamyl-6-carboxy-L-lysyl-D-alanyl- D-alanine + ADP + Phosphate + H+  (cytosol)
   Genes: hmo:HM1_1592 or hpit:NCTC13334_01195 or halk:CUU95_12670 or thu:AC731_011185

Genes: hmo:HM1_1592, hpit:NCTC13334_01195, halk:CUU95_12670, thu:AC731_011185, sper:EW093_11820, hpit:NCTC13334_01696, hpit:NCTC13334_00925, hpit:NCTC13334_00014, hpit:NCTC13334_01592, hpit:NCTC13334_01194, hpit:NCTC13334_02024, hpit:NCTC13334_01287

Subsystem: Lysine biosynthesis